Reactions with no subsystem in Sinorhizobium meliloti (strain AK83) (part 5 of 8)
Subsystem of Path2Models BMID000000140734, a genome-scale metabolic model of Sinorhizobium meliloti (strain AK83). It holds 940 reactions and 893 genes.

reaction | equation | compartment | EC | gene rule | PMID
MNXR20966_i | a 3R-hydroxy cis Δ7-tetradecenoyl-[acp] ⇌ a trans-Δ3-cis-Δ7-tetradecenoyl-[acp] + H2O | intracellular | 4.2.1.59 | - | -
MNXR20967_i | H(+) + a trans-Δ3-cis-Δ7-tetradecenoyl-[acp] + NADPH ⇌ a cis-Δ7-tetradecenoyl-[acp] + NADP(+) | intracellular | 1.3.1.10 | - | -
MNXR37316_i | a 3-oxo-cis-Δ9-hexadecenoyl-[acp] + CO(2) + holo-[acyl-carrier protein] ⇌ a cis-Δ7-tetradecenoyl-[acp] + a malonyl-[acp] | intracellular | 2.3.1.41 | MetaCyc_GJDT_1030_MONOMER or MetaCyc_GJDT_3637_MONOMER | -
MNXR64076_i | a cis,cis-delta15,27-C46:2-[acp] + a malonyl-[acp] ⇌ a cis,cis-delta17,29-3-oxo-C48:2-[acp] + CO(2) + holo-[acyl-carrier protein] | intracellular | 2.3.1.179 | MetaCyc_GJDT_6396_MONOMER or MetaCyc_GJDT_950_MONOMER or MetaCyc_GJDT_1943_MONOMER | -
MNXR64079_i | H(+) + a cis,cis-delta17,29-3-oxo-C48:2-[acp] + NADPH ⇌ a cis,cis-delta17,29-3-hydroxyC48:2-[acp] + NADP(+) | intracellular | 1.1.1.100 | MetaCyc_GJDT_6247_MONOMER or MetaCyc_GJDT_948_MONOMER or MetaCyc_GJDT_6855_MONOMER or MetaCyc_GJDT_3793_MONOMER or MetaCyc_GJDT_3834_MONOMER or MetaCyc_GJDT_4027_MONOMER or MetaCyc_GJDT_4160_MONOMER or MetaCyc_GJDT_4357_MONOMER or MetaCyc_GJDT_4431_MONOMER or MetaCyc_GJDT_4495_MONOMER or MetaCyc_GJDT_4619_MONOMER or MetaCyc_GJDT_4945_MONOMER or MetaCyc_GJDT_5322_MONOMER or MetaCyc_GJDT_5341_MONOMER or MetaCyc_GJDT_5464_MONOMER or MetaCyc_GJDT_5533_MONOMER or MetaCyc_GJDT_5542_MONOMER or MetaCyc_GJDT_5604_MONOMER or MetaCyc_GJDT_5768_MONOMER or MetaCyc_GJDT_5923_MONOMER or MetaCyc_GJDT_6021_MONOMER or MetaCyc_GJDT_6140_MONOMER or MetaCyc_GJDT_6232_MONOMER or MetaCyc_GJDT_6394_MONOMER or MetaCyc_GJDT_6650_MONOMER or MetaCyc_GJDT_6661_MONOMER or MetaCyc_GJDT_6663_MONOMER or MetaCyc_GJDT_6665_MONOMER or MetaCyc_GJDT_6666_MONOMER or MetaCyc_GJDT_6670_MONOMER or MetaCyc_GJDT_325_MONOMER or MetaCyc_GJDT_540_MONOMER or MetaCyc_GJDT_1513_MONOMER or MetaCyc_GJDT_1544_MONOMER or MetaCyc_GJDT_1621_MONOMER or MetaCyc_GJDT_1625_MONOMER or MetaCyc_GJDT_1629_MONOMER or MetaCyc_GJDT_1781_MONOMER or MetaCyc_GJDT_1811_MONOMER or MetaCyc_GJDT_2263_MONOMER or MetaCyc_GJDT_2405_MONOMER or MetaCyc_GJDT_2633_MONOMER or MetaCyc_GJDT_2640_MONOMER or MetaCyc_GJDT_2650_MONOMER or MetaCyc_GJDT_2654_MONOMER or MetaCyc_GJDT_3119_MONOMER or MetaCyc_GJDT_3155_MONOMER or MetaCyc_GJDT_3343_MONOMER or MetaCyc_GJDT_3758_MONOMER | -
MNXR23892_i | H(+) + a 3-oxo-cis-vaccenoyl-[acp] + NADPH ⇌ a (R)-3-hydroxy-cis-vaccenoyl-[acp] + NADP(+) | intracellular | 1.1.1.100 | MetaCyc_GJDT_6247_MONOMER or MetaCyc_GJDT_948_MONOMER | -
MNXR23893_i | a (R)-3-hydroxy-cis-vaccenoyl-[acp] ⇌ a cis-vaccen-2-enoyl-[acp] + H2O | intracellular | 4.2.1.59 | - | -
MNXR23894_i | H(+) + a cis-vaccen-2-enoyl-[acp] + NADPH ⇌ a cis-vaccenoyl-[acp] + NADP(+) | intracellular | - | - | -
MNXR37890_i | H(+) + cis-vaccenate + holo-[acyl-carrier protein] ⇌ a cis-vaccenoyl-[acp] + H2O | intracellular | 3.1.2.14 | - | -
MNXR64031_i | H(+) + a cis,cis-delta13,25-3-oxo-C44:2-[acp] + NADPH ⇌ a cis,cis-delta13,25-3-hydroxyC44:2-[acp] + NADP(+) | intracellular | 1.1.1.100 | MetaCyc_GJDT_6247_MONOMER or MetaCyc_GJDT_948_MONOMER or MetaCyc_GJDT_6855_MONOMER or MetaCyc_GJDT_3793_MONOMER or MetaCyc_GJDT_3834_MONOMER or MetaCyc_GJDT_4027_MONOMER or MetaCyc_GJDT_4160_MONOMER or MetaCyc_GJDT_4357_MONOMER or MetaCyc_GJDT_4431_MONOMER or MetaCyc_GJDT_4495_MONOMER or MetaCyc_GJDT_4619_MONOMER or MetaCyc_GJDT_4945_MONOMER or MetaCyc_GJDT_5322_MONOMER or MetaCyc_GJDT_5341_MONOMER or MetaCyc_GJDT_5464_MONOMER or MetaCyc_GJDT_5533_MONOMER or MetaCyc_GJDT_5542_MONOMER or MetaCyc_GJDT_5604_MONOMER or MetaCyc_GJDT_5768_MONOMER or MetaCyc_GJDT_5923_MONOMER or MetaCyc_GJDT_6021_MONOMER or MetaCyc_GJDT_6140_MONOMER or MetaCyc_GJDT_6232_MONOMER or MetaCyc_GJDT_6394_MONOMER or MetaCyc_GJDT_6650_MONOMER or MetaCyc_GJDT_6661_MONOMER or MetaCyc_GJDT_6663_MONOMER or MetaCyc_GJDT_6665_MONOMER or MetaCyc_GJDT_6666_MONOMER or MetaCyc_GJDT_6670_MONOMER or MetaCyc_GJDT_325_MONOMER or MetaCyc_GJDT_540_MONOMER or MetaCyc_GJDT_1513_MONOMER or MetaCyc_GJDT_1544_MONOMER or MetaCyc_GJDT_1621_MONOMER or MetaCyc_GJDT_1625_MONOMER or MetaCyc_GJDT_1629_MONOMER or MetaCyc_GJDT_1781_MONOMER or MetaCyc_GJDT_1811_MONOMER or MetaCyc_GJDT_2263_MONOMER or MetaCyc_GJDT_2405_MONOMER or MetaCyc_GJDT_2633_MONOMER or MetaCyc_GJDT_2640_MONOMER or MetaCyc_GJDT_2650_MONOMER or MetaCyc_GJDT_2654_MONOMER or MetaCyc_GJDT_3119_MONOMER or MetaCyc_GJDT_3155_MONOMER or MetaCyc_GJDT_3343_MONOMER or MetaCyc_GJDT_3758_MONOMER | -
MNXR64012_i | H(+) + a cis-delta19-3-oxo-C38:1-[acp] + NADPH ⇌ a cis-delta19-3-hydroxyC38:1-[acp] + NADP(+) | intracellular | 1.1.1.100 | MetaCyc_GJDT_6247_MONOMER or MetaCyc_GJDT_948_MONOMER | -
MNXR64043_i | H(+) + a cis-delta21-3-oxo-C40:1-[acp] + NADPH ⇌ a cis-delta21-3-hydroxyC40:1-[acp] + NADP(+) | intracellular | 1.1.1.100 | MetaCyc_GJDT_6247_MONOMER or MetaCyc_GJDT_948_MONOMER | -
RXN-14014 | (4S)-4-hydroxy-2,3,4,5-tetrahydro-(2S)-dipicolinate + NADPH + H(+) ⇌ (S)-2,3,4,5-tetrahydrodipicolinate(2-) + NADP(+) + H2O | intracellular | - | MetaCyc_GJDT_3552_MONOMER | -
MNXR64021_i | H(+) + a cis-delta11-3-oxo-C30:1-[acp] + NADPH ⇌ a cis-delta11-3-hydroxyC30:1-[acp] + NADP(+) | intracellular | 1.1.1.100 | MetaCyc_GJDT_6247_MONOMER or MetaCyc_GJDT_948_MONOMER | -
MNXR64035_i | H(+) + a cis-delta9-3-oxo-C28:1-[acp] + NADPH ⇌ a cis-delta9-3-hydroxyC28:1-[acp] + NADP(+) | intracellular | 1.1.1.100 | MetaCyc_GJDT_6247_MONOMER or MetaCyc_GJDT_948_MONOMER | -
MNXR21506_i | H(+) + a 3-oxo-glutaryl-[acp] methyl ester + NADPH ⇌ a 3R-hydroxyglutaryl-[acp] methyl ester + NADP(+) | intracellular | 1.1.1.100 | MetaCyc_GJDT_6247_MONOMER or MetaCyc_GJDT_948_MONOMER | -
MNXR21507_i | a 3R-hydroxyglutaryl-[acp] methyl ester ⇌ an enoylglutaryl-[acp] methyl ester + H2O | intracellular | 4.2.1.59 | - | -
MNXR23888_i | H(+) + a 3-oxo-petroslinoyl-[acp] + NADPH ⇌ a (R)-3-hydroxypetroselinoyl-[acp] + NADP(+) | intracellular | 1.1.1.100 | MetaCyc_GJDT_6247_MONOMER or MetaCyc_GJDT_948_MONOMER | -
MNXR64039_i | H(+) + a cis-delta13-3-oxo-C32:1-[acp] + NADPH ⇌ a cis-delta13-3-hydroxyC32:1-[acp] + NADP(+) | intracellular | 1.1.1.100 | MetaCyc_GJDT_6247_MONOMER or MetaCyc_GJDT_948_MONOMER | -
MNXR64051_i | H(+) + a cis-delta15-3-oxo-C34:1-[acp] + NADPH ⇌ a cis-delta15-3-hydroxyC34:1-[acp] + NADP(+) | intracellular | 1.1.1.100 | MetaCyc_GJDT_6247_MONOMER or MetaCyc_GJDT_948_MONOMER | -
MNXR64059_i | H(+) + a cis,cis-delta19,37-3-oxo-C56:2-[acp] + NADPH ⇌ a cis,cis-delta19,37-3-hydroxy-C56:2-[acp] + NADP(+) | intracellular | 1.1.1.100 | MetaCyc_GJDT_6247_MONOMER or MetaCyc_GJDT_948_MONOMER or MetaCyc_GJDT_6855_MONOMER or MetaCyc_GJDT_3793_MONOMER or MetaCyc_GJDT_3834_MONOMER or MetaCyc_GJDT_4027_MONOMER or MetaCyc_GJDT_4160_MONOMER or MetaCyc_GJDT_4357_MONOMER or MetaCyc_GJDT_4431_MONOMER or MetaCyc_GJDT_4495_MONOMER or MetaCyc_GJDT_4619_MONOMER or MetaCyc_GJDT_4945_MONOMER or MetaCyc_GJDT_5322_MONOMER or MetaCyc_GJDT_5341_MONOMER or MetaCyc_GJDT_5464_MONOMER or MetaCyc_GJDT_5533_MONOMER or MetaCyc_GJDT_5542_MONOMER or MetaCyc_GJDT_5604_MONOMER or MetaCyc_GJDT_5768_MONOMER or MetaCyc_GJDT_5923_MONOMER or MetaCyc_GJDT_6021_MONOMER or MetaCyc_GJDT_6140_MONOMER or MetaCyc_GJDT_6232_MONOMER or MetaCyc_GJDT_6394_MONOMER or MetaCyc_GJDT_6650_MONOMER or MetaCyc_GJDT_6661_MONOMER or MetaCyc_GJDT_6663_MONOMER or MetaCyc_GJDT_6665_MONOMER or MetaCyc_GJDT_6666_MONOMER or MetaCyc_GJDT_6670_MONOMER or MetaCyc_GJDT_325_MONOMER or MetaCyc_GJDT_540_MONOMER or MetaCyc_GJDT_1513_MONOMER or MetaCyc_GJDT_1544_MONOMER or MetaCyc_GJDT_1621_MONOMER or MetaCyc_GJDT_1625_MONOMER or MetaCyc_GJDT_1629_MONOMER or MetaCyc_GJDT_1781_MONOMER or MetaCyc_GJDT_1811_MONOMER or MetaCyc_GJDT_2263_MONOMER or MetaCyc_GJDT_2405_MONOMER or MetaCyc_GJDT_2633_MONOMER or MetaCyc_GJDT_2640_MONOMER or MetaCyc_GJDT_2650_MONOMER or MetaCyc_GJDT_2654_MONOMER or MetaCyc_GJDT_3119_MONOMER or MetaCyc_GJDT_3155_MONOMER or MetaCyc_GJDT_3343_MONOMER or MetaCyc_GJDT_3758_MONOMER | -
MNXR64065_i | H(+) + a cis,cis-delta15,27-3-oxo-C46:2-[acp] + NADPH ⇌ a cis,cis-delta15,27-3-hydroxyC46:2-[acp] + NADP(+) | intracellular | 1.1.1.100 | MetaCyc_GJDT_6247_MONOMER or MetaCyc_GJDT_948_MONOMER or MetaCyc_GJDT_6855_MONOMER or MetaCyc_GJDT_3793_MONOMER or MetaCyc_GJDT_3834_MONOMER or MetaCyc_GJDT_4027_MONOMER or MetaCyc_GJDT_4160_MONOMER or MetaCyc_GJDT_4357_MONOMER or MetaCyc_GJDT_4431_MONOMER or MetaCyc_GJDT_4495_MONOMER or MetaCyc_GJDT_4619_MONOMER or MetaCyc_GJDT_4945_MONOMER or MetaCyc_GJDT_5322_MONOMER or MetaCyc_GJDT_5341_MONOMER or MetaCyc_GJDT_5464_MONOMER or MetaCyc_GJDT_5533_MONOMER or MetaCyc_GJDT_5542_MONOMER or MetaCyc_GJDT_5604_MONOMER or MetaCyc_GJDT_5768_MONOMER or MetaCyc_GJDT_5923_MONOMER or MetaCyc_GJDT_6021_MONOMER or MetaCyc_GJDT_6140_MONOMER or MetaCyc_GJDT_6232_MONOMER or MetaCyc_GJDT_6394_MONOMER or MetaCyc_GJDT_6650_MONOMER or MetaCyc_GJDT_6661_MONOMER or MetaCyc_GJDT_6663_MONOMER or MetaCyc_GJDT_6665_MONOMER or MetaCyc_GJDT_6666_MONOMER or MetaCyc_GJDT_6670_MONOMER or MetaCyc_GJDT_325_MONOMER or MetaCyc_GJDT_540_MONOMER or MetaCyc_GJDT_1513_MONOMER or MetaCyc_GJDT_1544_MONOMER or MetaCyc_GJDT_1621_MONOMER or MetaCyc_GJDT_1625_MONOMER or MetaCyc_GJDT_1629_MONOMER or MetaCyc_GJDT_1781_MONOMER or MetaCyc_GJDT_1811_MONOMER or MetaCyc_GJDT_2263_MONOMER or MetaCyc_GJDT_2405_MONOMER or MetaCyc_GJDT_2633_MONOMER or MetaCyc_GJDT_2640_MONOMER or MetaCyc_GJDT_2650_MONOMER or MetaCyc_GJDT_2654_MONOMER or MetaCyc_GJDT_3119_MONOMER or MetaCyc_GJDT_3155_MONOMER or MetaCyc_GJDT_3343_MONOMER or MetaCyc_GJDT_3758_MONOMER | -
MNXR64073_i | H(+) + a cis,cis-delta9,27-3-oxo-C46:2-[acp] + NADPH ⇌ a cis,cis-delta9,27-3-hydroxyC46:2-[acp] + NADP(+) | intracellular | 1.1.1.100 | MetaCyc_GJDT_6247_MONOMER or MetaCyc_GJDT_948_MONOMER or MetaCyc_GJDT_6855_MONOMER or MetaCyc_GJDT_3793_MONOMER or MetaCyc_GJDT_3834_MONOMER or MetaCyc_GJDT_4027_MONOMER or MetaCyc_GJDT_4160_MONOMER or MetaCyc_GJDT_4357_MONOMER or MetaCyc_GJDT_4431_MONOMER or MetaCyc_GJDT_4495_MONOMER or MetaCyc_GJDT_4619_MONOMER or MetaCyc_GJDT_4945_MONOMER or MetaCyc_GJDT_5322_MONOMER or MetaCyc_GJDT_5341_MONOMER or MetaCyc_GJDT_5464_MONOMER or MetaCyc_GJDT_5533_MONOMER or MetaCyc_GJDT_5542_MONOMER or MetaCyc_GJDT_5604_MONOMER or MetaCyc_GJDT_5768_MONOMER or MetaCyc_GJDT_5923_MONOMER or MetaCyc_GJDT_6021_MONOMER or MetaCyc_GJDT_6140_MONOMER or MetaCyc_GJDT_6232_MONOMER or MetaCyc_GJDT_6394_MONOMER or MetaCyc_GJDT_6650_MONOMER or MetaCyc_GJDT_6661_MONOMER or MetaCyc_GJDT_6663_MONOMER or MetaCyc_GJDT_6665_MONOMER or MetaCyc_GJDT_6666_MONOMER or MetaCyc_GJDT_6670_MONOMER or MetaCyc_GJDT_325_MONOMER or MetaCyc_GJDT_540_MONOMER or MetaCyc_GJDT_1513_MONOMER or MetaCyc_GJDT_1544_MONOMER or MetaCyc_GJDT_1621_MONOMER or MetaCyc_GJDT_1625_MONOMER or MetaCyc_GJDT_1629_MONOMER or MetaCyc_GJDT_1781_MONOMER or MetaCyc_GJDT_1811_MONOMER or MetaCyc_GJDT_2263_MONOMER or MetaCyc_GJDT_2405_MONOMER or MetaCyc_GJDT_2633_MONOMER or MetaCyc_GJDT_2640_MONOMER or MetaCyc_GJDT_2650_MONOMER or MetaCyc_GJDT_2654_MONOMER or MetaCyc_GJDT_3119_MONOMER or MetaCyc_GJDT_3155_MONOMER or MetaCyc_GJDT_3343_MONOMER or MetaCyc_GJDT_3758_MONOMER | -
MNXR64052_i | H(+) + a cis-delta7-3-oxo-C26:1-[acp] + NADPH ⇌ a cis-delta7-3-hydroxyC26:1-[acp] + NADP(+) | intracellular | 1.1.1.100 | MetaCyc_GJDT_6247_MONOMER or MetaCyc_GJDT_948_MONOMER | -
MNXR24130_i | H(+) + a 3-oxo-cis-Δ5-dodecenoyl-[acp] + NADPH ⇌ a 3R-hydroxy cis Δ5-dodecenoyl-[acp] + NADP(+) | intracellular | 1.1.1.100 | MetaCyc_GJDT_6247_MONOMER or MetaCyc_GJDT_948_MONOMER or MetaCyc_GJDT_6855_MONOMER or MetaCyc_GJDT_3793_MONOMER or MetaCyc_GJDT_3834_MONOMER or MetaCyc_GJDT_4027_MONOMER or MetaCyc_GJDT_4160_MONOMER or MetaCyc_GJDT_4357_MONOMER or MetaCyc_GJDT_4431_MONOMER or MetaCyc_GJDT_4495_MONOMER or MetaCyc_GJDT_4619_MONOMER or MetaCyc_GJDT_4945_MONOMER or MetaCyc_GJDT_5322_MONOMER or MetaCyc_GJDT_5341_MONOMER or MetaCyc_GJDT_5464_MONOMER or MetaCyc_GJDT_5533_MONOMER or MetaCyc_GJDT_5542_MONOMER or MetaCyc_GJDT_5604_MONOMER or MetaCyc_GJDT_5768_MONOMER or MetaCyc_GJDT_5923_MONOMER or MetaCyc_GJDT_6021_MONOMER or MetaCyc_GJDT_6140_MONOMER or MetaCyc_GJDT_6232_MONOMER or MetaCyc_GJDT_6394_MONOMER or MetaCyc_GJDT_6650_MONOMER or MetaCyc_GJDT_6661_MONOMER or MetaCyc_GJDT_6663_MONOMER or MetaCyc_GJDT_6665_MONOMER or MetaCyc_GJDT_6666_MONOMER or MetaCyc_GJDT_6670_MONOMER or MetaCyc_GJDT_325_MONOMER or MetaCyc_GJDT_540_MONOMER or MetaCyc_GJDT_1513_MONOMER or MetaCyc_GJDT_1544_MONOMER or MetaCyc_GJDT_1621_MONOMER or MetaCyc_GJDT_1625_MONOMER or MetaCyc_GJDT_1629_MONOMER or MetaCyc_GJDT_1781_MONOMER or MetaCyc_GJDT_1811_MONOMER or MetaCyc_GJDT_2263_MONOMER or MetaCyc_GJDT_2405_MONOMER or MetaCyc_GJDT_2633_MONOMER or MetaCyc_GJDT_2640_MONOMER or MetaCyc_GJDT_2650_MONOMER or MetaCyc_GJDT_2654_MONOMER or MetaCyc_GJDT_3119_MONOMER or MetaCyc_GJDT_3155_MONOMER or MetaCyc_GJDT_3343_MONOMER or MetaCyc_GJDT_3758_MONOMER | -
MNXR24131_i | a trans-Δ3-cis-Δ5-dodecenoyl-[acp] + H2O ⇌ a 3R-hydroxy cis Δ5-dodecenoyl-[acp] | intracellular | 4.2.1.59 | - | -
MNXR64037_i | H(+) + a cis,cis-delta9,21-3-oxo-C40:2-[acp] + NADPH ⇌ a cis,cis-delta9,21-3-hydroxyC40:2-[acp] + NADP(+) | intracellular | 1.1.1.100 | MetaCyc_GJDT_6247_MONOMER or MetaCyc_GJDT_948_MONOMER or MetaCyc_GJDT_6855_MONOMER or MetaCyc_GJDT_3793_MONOMER or MetaCyc_GJDT_3834_MONOMER or MetaCyc_GJDT_4027_MONOMER or MetaCyc_GJDT_4160_MONOMER or MetaCyc_GJDT_4357_MONOMER or MetaCyc_GJDT_4431_MONOMER or MetaCyc_GJDT_4495_MONOMER or MetaCyc_GJDT_4619_MONOMER or MetaCyc_GJDT_4945_MONOMER or MetaCyc_GJDT_5322_MONOMER or MetaCyc_GJDT_5341_MONOMER or MetaCyc_GJDT_5464_MONOMER or MetaCyc_GJDT_5533_MONOMER or MetaCyc_GJDT_5542_MONOMER or MetaCyc_GJDT_5604_MONOMER or MetaCyc_GJDT_5768_MONOMER or MetaCyc_GJDT_5923_MONOMER or MetaCyc_GJDT_6021_MONOMER or MetaCyc_GJDT_6140_MONOMER or MetaCyc_GJDT_6232_MONOMER or MetaCyc_GJDT_6394_MONOMER or MetaCyc_GJDT_6650_MONOMER or MetaCyc_GJDT_6661_MONOMER or MetaCyc_GJDT_6663_MONOMER or MetaCyc_GJDT_6665_MONOMER or MetaCyc_GJDT_6666_MONOMER or MetaCyc_GJDT_6670_MONOMER or MetaCyc_GJDT_325_MONOMER or MetaCyc_GJDT_540_MONOMER or MetaCyc_GJDT_1513_MONOMER or MetaCyc_GJDT_1544_MONOMER or MetaCyc_GJDT_1621_MONOMER or MetaCyc_GJDT_1625_MONOMER or MetaCyc_GJDT_1629_MONOMER or MetaCyc_GJDT_1781_MONOMER or MetaCyc_GJDT_1811_MONOMER or MetaCyc_GJDT_2263_MONOMER or MetaCyc_GJDT_2405_MONOMER or MetaCyc_GJDT_2633_MONOMER or MetaCyc_GJDT_2640_MONOMER or MetaCyc_GJDT_2650_MONOMER or MetaCyc_GJDT_2654_MONOMER or MetaCyc_GJDT_3119_MONOMER or MetaCyc_GJDT_3155_MONOMER or MetaCyc_GJDT_3343_MONOMER or MetaCyc_GJDT_3758_MONOMER | -
MNXR64025_i | H(+) + a cis,cis-delta17,35-3-oxo-C54:2-[acp] + NADPH ⇌ a cis,cis-delta17,35-3-hydroxyC54:2-[acp] + NADP(+) | intracellular | 1.1.1.100 | MetaCyc_GJDT_6247_MONOMER or MetaCyc_GJDT_948_MONOMER or MetaCyc_GJDT_6855_MONOMER or MetaCyc_GJDT_3793_MONOMER or MetaCyc_GJDT_3834_MONOMER or MetaCyc_GJDT_4027_MONOMER or MetaCyc_GJDT_4160_MONOMER or MetaCyc_GJDT_4357_MONOMER or MetaCyc_GJDT_4431_MONOMER or MetaCyc_GJDT_4495_MONOMER or MetaCyc_GJDT_4619_MONOMER or MetaCyc_GJDT_4945_MONOMER or MetaCyc_GJDT_5322_MONOMER or MetaCyc_GJDT_5341_MONOMER or MetaCyc_GJDT_5464_MONOMER or MetaCyc_GJDT_5533_MONOMER or MetaCyc_GJDT_5542_MONOMER or MetaCyc_GJDT_5604_MONOMER or MetaCyc_GJDT_5768_MONOMER or MetaCyc_GJDT_5923_MONOMER or MetaCyc_GJDT_6021_MONOMER or MetaCyc_GJDT_6140_MONOMER or MetaCyc_GJDT_6232_MONOMER or MetaCyc_GJDT_6394_MONOMER or MetaCyc_GJDT_6650_MONOMER or MetaCyc_GJDT_6661_MONOMER or MetaCyc_GJDT_6663_MONOMER or MetaCyc_GJDT_6665_MONOMER or MetaCyc_GJDT_6666_MONOMER or MetaCyc_GJDT_6670_MONOMER or MetaCyc_GJDT_325_MONOMER or MetaCyc_GJDT_540_MONOMER or MetaCyc_GJDT_1513_MONOMER or MetaCyc_GJDT_1544_MONOMER or MetaCyc_GJDT_1621_MONOMER or MetaCyc_GJDT_1625_MONOMER or MetaCyc_GJDT_1629_MONOMER or MetaCyc_GJDT_1781_MONOMER or MetaCyc_GJDT_1811_MONOMER or MetaCyc_GJDT_2263_MONOMER or MetaCyc_GJDT_2405_MONOMER or MetaCyc_GJDT_2633_MONOMER or MetaCyc_GJDT_2640_MONOMER or MetaCyc_GJDT_2650_MONOMER or MetaCyc_GJDT_2654_MONOMER or MetaCyc_GJDT_3119_MONOMER or MetaCyc_GJDT_3155_MONOMER or MetaCyc_GJDT_3343_MONOMER or MetaCyc_GJDT_3758_MONOMER | -
MNXR64058_i | H(+) + a cis,cis-delta5,17-3-oxo-C36:2-[acp] + NADPH ⇌ a cis,cis-delta5,17-3-hydroxyC36:2[acp] + NADP(+) | intracellular | 1.1.1.100 | MetaCyc_GJDT_6247_MONOMER or MetaCyc_GJDT_948_MONOMER or MetaCyc_GJDT_6855_MONOMER or MetaCyc_GJDT_3793_MONOMER or MetaCyc_GJDT_3834_MONOMER or MetaCyc_GJDT_4027_MONOMER or MetaCyc_GJDT_4160_MONOMER or MetaCyc_GJDT_4357_MONOMER or MetaCyc_GJDT_4431_MONOMER or MetaCyc_GJDT_4495_MONOMER or MetaCyc_GJDT_4619_MONOMER or MetaCyc_GJDT_4945_MONOMER or MetaCyc_GJDT_5322_MONOMER or MetaCyc_GJDT_5341_MONOMER or MetaCyc_GJDT_5464_MONOMER or MetaCyc_GJDT_5533_MONOMER or MetaCyc_GJDT_5542_MONOMER or MetaCyc_GJDT_5604_MONOMER or MetaCyc_GJDT_5768_MONOMER or MetaCyc_GJDT_5923_MONOMER or MetaCyc_GJDT_6021_MONOMER or MetaCyc_GJDT_6140_MONOMER or MetaCyc_GJDT_6232_MONOMER or MetaCyc_GJDT_6394_MONOMER or MetaCyc_GJDT_6650_MONOMER or MetaCyc_GJDT_6661_MONOMER or MetaCyc_GJDT_6663_MONOMER or MetaCyc_GJDT_6665_MONOMER or MetaCyc_GJDT_6666_MONOMER or MetaCyc_GJDT_6670_MONOMER or MetaCyc_GJDT_325_MONOMER or MetaCyc_GJDT_540_MONOMER or MetaCyc_GJDT_1513_MONOMER or MetaCyc_GJDT_1544_MONOMER or MetaCyc_GJDT_1621_MONOMER or MetaCyc_GJDT_1625_MONOMER or MetaCyc_GJDT_1629_MONOMER or MetaCyc_GJDT_1781_MONOMER or MetaCyc_GJDT_1811_MONOMER or MetaCyc_GJDT_2263_MONOMER or MetaCyc_GJDT_2405_MONOMER or MetaCyc_GJDT_2633_MONOMER or MetaCyc_GJDT_2640_MONOMER or MetaCyc_GJDT_2650_MONOMER or MetaCyc_GJDT_2654_MONOMER or MetaCyc_GJDT_3119_MONOMER or MetaCyc_GJDT_3155_MONOMER or MetaCyc_GJDT_3343_MONOMER or MetaCyc_GJDT_3758_MONOMER | -
MNXR64075_i | H(+) + a cis,cis-delta11,23-3-oxo-C42:2-[acp] + NADPH ⇌ a cis,cis-delta11,23-3-hydroxyC42:2-[acp] + NADP(+) | intracellular | 1.1.1.100 | MetaCyc_GJDT_6247_MONOMER or MetaCyc_GJDT_948_MONOMER or MetaCyc_GJDT_6855_MONOMER or MetaCyc_GJDT_3793_MONOMER or MetaCyc_GJDT_3834_MONOMER or MetaCyc_GJDT_4027_MONOMER or MetaCyc_GJDT_4160_MONOMER or MetaCyc_GJDT_4357_MONOMER or MetaCyc_GJDT_4431_MONOMER or MetaCyc_GJDT_4495_MONOMER or MetaCyc_GJDT_4619_MONOMER or MetaCyc_GJDT_4945_MONOMER or MetaCyc_GJDT_5322_MONOMER or MetaCyc_GJDT_5341_MONOMER or MetaCyc_GJDT_5464_MONOMER or MetaCyc_GJDT_5533_MONOMER or MetaCyc_GJDT_5542_MONOMER or MetaCyc_GJDT_5604_MONOMER or MetaCyc_GJDT_5768_MONOMER or MetaCyc_GJDT_5923_MONOMER or MetaCyc_GJDT_6021_MONOMER or MetaCyc_GJDT_6140_MONOMER or MetaCyc_GJDT_6232_MONOMER or MetaCyc_GJDT_6394_MONOMER or MetaCyc_GJDT_6650_MONOMER or MetaCyc_GJDT_6661_MONOMER or MetaCyc_GJDT_6663_MONOMER or MetaCyc_GJDT_6665_MONOMER or MetaCyc_GJDT_6666_MONOMER or MetaCyc_GJDT_6670_MONOMER or MetaCyc_GJDT_325_MONOMER or MetaCyc_GJDT_540_MONOMER or MetaCyc_GJDT_1513_MONOMER or MetaCyc_GJDT_1544_MONOMER or MetaCyc_GJDT_1621_MONOMER or MetaCyc_GJDT_1625_MONOMER or MetaCyc_GJDT_1629_MONOMER or MetaCyc_GJDT_1781_MONOMER or MetaCyc_GJDT_1811_MONOMER or MetaCyc_GJDT_2263_MONOMER or MetaCyc_GJDT_2405_MONOMER or MetaCyc_GJDT_2633_MONOMER or MetaCyc_GJDT_2640_MONOMER or MetaCyc_GJDT_2650_MONOMER or MetaCyc_GJDT_2654_MONOMER or MetaCyc_GJDT_3119_MONOMER or MetaCyc_GJDT_3155_MONOMER or MetaCyc_GJDT_3343_MONOMER or MetaCyc_GJDT_3758_MONOMER | -
MNXR37828_i | 3 H(+) + NADP(+) + divinyl protochlorophyllide a ⇌ NADPH + 131-oxo-magnesium-protoporphyrin IX 13-monomethyl ester | intracellular | 1.14.13.- | - | -
MNXR37827_i | 3 H(+) + NADP(+) + 131-oxo-magnesium-protoporphyrin IX 13-monomethyl ester ⇌ NADPH + 131-hydroxy-magnesium-protoporphyrin IX 13-monomethyl ester | intracellular | 1.14.13.- | - | -
MNXR52397_i | H2O + NADPH + magnesium-protoporphyrin IX 13-monomethyl ester ⇌ 3 H(+) + NADP(+) + 131-hydroxy-magnesium-protoporphyrin IX 13-monomethyl ester | intracellular | 1.14.13.- | - | -
MNXR14671_i: trans-1,2-dihydrobenzene-1,2-diol:NADP+ oxidoreductase | (1R,2R)-cyclohexa-3,5-diene-1,2-diol + NADP(+) ⇌ H(+) + catechol + NADPH | intracellular | 1.3.1.20 | MetaCyc_GJDT_3689_MONOMER | -
MNXR24132_i | H(+) + a trans-Δ3-cis-Δ5-dodecenoyl-[acp] + NADPH ⇌ a cis-Δ5-dodecenoyl-[acp] + NADP(+) | intracellular | 1.3.1.10 | - | -
MNXR37315_i | a 3-oxo-cis-Δ7-tetradecenoyl-[acp] + CO(2) + holo-[acyl-carrier protein] ⇌ a cis-Δ5-dodecenoyl-[acp] + a malonyl-[acp] | intracellular | 2.3.1.41 | MetaCyc_GJDT_1944_MONOMER or MetaCyc_GJDT_1030_MONOMER or MetaCyc_GJDT_3637_MONOMER | -
MNXR64048_i | a cis,cis-delta5,23-C42:2-[acp] + a malonyl-[acp] ⇌ a cis,cis-delta7,25-3-oxo-C44:2-[acp] + CO(2) + holo-[acyl-carrier protein] | intracellular | 2.3.1.179 | MetaCyc_GJDT_6396_MONOMER or MetaCyc_GJDT_950_MONOMER or MetaCyc_GJDT_1943_MONOMER | -
MNXR64088_i | a cis,cis-delta5,17-C36:2-[acp] + a malonyl-[acp] ⇌ a cis,cis-delta7,19-3-oxo-C38:2-[acp] + CO(2) + holo-[acyl-carrier protein] | intracellular | 2.3.1.179 | MetaCyc_GJDT_6396_MONOMER or MetaCyc_GJDT_950_MONOMER or MetaCyc_GJDT_1943_MONOMER | -
MNXR64071_i | a malonyl-[acp] + a cis,cis-delta19-37-C56:2-[acp] ⇌ a cis,cis-delta21,39-3-oxo-C58:2-[acp] + CO(2) + holo-[acyl-carrier protein] | intracellular | 2.3.1.179 | MetaCyc_GJDT_6396_MONOMER or MetaCyc_GJDT_950_MONOMER or MetaCyc_GJDT_1943_MONOMER | -
MNXR64082_i | a cis,cis-delta11,29-3-oxo-C48:2-[acp] + CO(2) + holo-[acyl-carrier protein] ⇌ a cis,cis-delta9,27-C46:2-[acp] + a malonyl-[acp] | intracellular | 2.3.1.179 | MetaCyc_GJDT_6396_MONOMER or MetaCyc_GJDT_950_MONOMER or MetaCyc_GJDT_1943_MONOMER | -
MNXR64069_i | a cis,cis-delta7,25-C44:2-[acp] + a malonyl-[acp] ⇌ a cis,cis-delta9,27-3-oxo-C46:2-[acp] + CO(2) + holo-[acyl-carrier protein] | intracellular | 2.3.1.179 | MetaCyc_GJDT_6396_MONOMER or MetaCyc_GJDT_950_MONOMER or MetaCyc_GJDT_1943_MONOMER | -
MNXR64016_i | a cis,cis-delta13,31-C50:2-[acp] + a malonyl-[acp] ⇌ a cis,cis-delta15,33-3-oxo-C52:2-[acp] + CO(2) + holo-[acyl-carrier protein] | intracellular | 2.3.1.179 | MetaCyc_GJDT_6396_MONOMER or MetaCyc_GJDT_950_MONOMER or MetaCyc_GJDT_1943_MONOMER | -
MNXR64070_i | a cis,cis-delta11,23-3-oxo-C42:2-[acp] + CO(2) + holo-[acyl-carrier protein] ⇌ a cis,cis-delta9,21-C40:2-[acp] + a malonyl-[acp] | intracellular | 2.3.1.179 | MetaCyc_GJDT_6396_MONOMER or MetaCyc_GJDT_950_MONOMER or MetaCyc_GJDT_1943_MONOMER | -
MNXR64081_i | a cis,cis-delta3,21-C40:2-[acp] + a malonyl-[acp] ⇌ a cis,cis-delta5,23-3-oxo-C42:2-[acp] + CO(2) + holo-[acyl-carrier protein] | intracellular | 2.3.1.179 | MetaCyc_GJDT_6396_MONOMER or MetaCyc_GJDT_950_MONOMER or MetaCyc_GJDT_1943_MONOMER | -
MNXR64090_i | a cis,cis-delta15,33-C52:2-[acp] + a malonyl-[acp] ⇌ a cis,cis-delta17,35-3-oxo-C54:2-[acp] + CO(2) + holo-[acyl-carrier protein] | intracellular | 2.3.1.179 | MetaCyc_GJDT_6396_MONOMER or MetaCyc_GJDT_950_MONOMER or MetaCyc_GJDT_1943_MONOMER | -
MNXR64030_i | a cis,cis-delta3,15-C34:2-[acp] + a malonyl-[acp] ⇌ a cis,cis-delta5,17-3-oxo-C36:2-[acp] + CO(2) + holo-[acyl-carrier protein] | intracellular | 2.3.1.179 | MetaCyc_GJDT_6396_MONOMER or MetaCyc_GJDT_950_MONOMER or MetaCyc_GJDT_1943_MONOMER | -
MNXR64046_i | a cis,cis-delta11,23-C42:2-[acp] + a malonyl-[acp] ⇌ a cis,cis-delta13,25-3-oxo-C44:2-[acp] + CO(2) + holo-[acyl-carrier protein] | intracellular | 2.3.1.179 | MetaCyc_GJDT_6396_MONOMER or MetaCyc_GJDT_950_MONOMER or MetaCyc_GJDT_1943_MONOMER | -
MNXR64060_i | a cis,cis-delta13,25-C44:2-[acp] + a malonyl-[acp] ⇌ a cis,cis-delta15,27-3-oxo-C46:2-[acp] + CO(2) + holo-[acyl-carrier protein] | intracellular | 2.3.1.179 | MetaCyc_GJDT_6396_MONOMER or MetaCyc_GJDT_950_MONOMER or MetaCyc_GJDT_1943_MONOMER | -
MNXR64087_i | a cis,cis-delta17,29-C48:2-[acp] + a malonyl-[acp] ⇌ a cis,cis-delta19,31-3-oxo-C50:2-[acp] + CO(2) + holo-[acyl-carrier protein] | intracellular | 2.3.1.179 | MetaCyc_GJDT_6396_MONOMER or MetaCyc_GJDT_950_MONOMER or MetaCyc_GJDT_1943_MONOMER | -
MNXR64055_i | a cis,cis-delta17,35-C54:2-[acp] + a malonyl-[acp] ⇌ a cis,cis-delta19,37-3-oxo-C56:2-[acp] + CO(2) + holo-[acyl-carrier protein] | intracellular | 2.3.1.179 | MetaCyc_GJDT_6396_MONOMER or MetaCyc_GJDT_950_MONOMER or MetaCyc_GJDT_1943_MONOMER | -
MNXR64023_i | a cis,cis-delta7,19-C38:2-[acp] + a malonyl-[acp] ⇌ a cis,cis-delta9,21-3-oxo-C40:2-[acp] + CO(2) + holo-[acyl-carrier protein] | intracellular | 2.3.1.179 | MetaCyc_GJDT_6396_MONOMER or MetaCyc_GJDT_950_MONOMER or MetaCyc_GJDT_1943_MONOMER | -
MNXR37884_i | CO(2) + a 3-oxo-myristoyl-[acp] + holo-[acyl-carrier protein] ⇌ a dodecanoyl-[acp] + a malonyl-[acp] | intracellular | 2.3.1.41 | MetaCyc_GJDT_1030_MONOMER or MetaCyc_GJDT_3637_MONOMER | -
MNXR37881_i | CO(2) + a 3-oxo-octanoyl-[acp] + holo-[acyl-carrier protein] ⇌ a malonyl-[acp] + a hexanoyl-[acp] | intracellular | 2.3.1.41 | MetaCyc_GJDT_1030_MONOMER or MetaCyc_GJDT_3637_MONOMER | -
MNXR24531_i | CoA + CO(2) + a 3-oxo-behenoyl-[acp] ⇌ icosanoyl-CoA(4-) + a malonyl-[acp] | intracellular | 2.3.1.41 | MetaCyc_GJDT_1944_MONOMER or MetaCyc_GJDT_1030_MONOMER or MetaCyc_GJDT_3637_MONOMER | -
MNXR64018_i | a cis-delta19-C38:1-[acp] + a malonyl-[acp] ⇌ a cis-delta21-3-oxo-C40:1-[acp] + CO(2) + holo-[acyl-carrier protein] | intracellular | 2.3.1.41 | MetaCyc_GJDT_1030_MONOMER or MetaCyc_GJDT_3637_MONOMER | -
RXN3O-1803 | a palmitoyl-[acp] + a malonyl-[acp] ⇌ a 3-oxo-stearoyl-[acp] + CO(2) + holo-[acyl-carrier protein] | intracellular | - | MetaCyc_GJDT_1030_MONOMER or MetaCyc_GJDT_3637_MONOMER | -
MNXR63788_i | H(+) + a palmitoyl-[acp] + malonyl-CoA ⇌ a 3-oxo-stearoyl-[acp] + CoA + CO(2) | intracellular | 2.3.1.41 | MetaCyc_GJDT_1944_MONOMER or MetaCyc_GJDT_1030_MONOMER or MetaCyc_GJDT_3637_MONOMER | -
MNXR8535_i: (R,R)-tartrate carboxy-lyase (D-glycerate-forming) | H(+) + L-tartrate ⇌ CO(2) + D-glycerate | intracellular | 4.1.1.73 | MetaCyc_GJDT_6285_MONOMER | -
MNXR20389_i | glycine + a [glycine-cleavage complex H protein] N6-lipoyl-L-lysine ⇌ a [glycine-cleavage complex H protein] N6-aminomethyldihydrolipoyl-L-lysine + CO(2) | intracellular | 1.4.4.2 | - | -
MNXR20390_i | a [glycine-cleavage complex H protein] N6-aminomethyldihydrolipoyl-L-lysine + (6S)-5,6,7,8-tetrahydrofolate ⇌ a [glycine-cleavage complex H protein] N6-dihydrolipoyl-L-lysine + NH4(+) + (6R)-5,10-methylenetetrahydrofolate | intracellular | 2.1.2.10 | MetaCyc_GJDT_1372_MONOMER or MetaCyc_GJDT_3491_MONOMER or MetaCyc_GJDT_3496_MONOMER | -
MNXR23378_i | H(+) + NADH(2-) + a [glycine-cleavage complex H protein] N6-lipoyl-L-lysine ⇌ a [glycine-cleavage complex H protein] N6-dihydrolipoyl-L-lysine + NAD(+) | intracellular | 1.8.1.4 | - | -
MNXR23954_i | H(+) + NADH(2-) + a trans hexadecenoyl-[acp] ⇌ a palmitoyl-[acp] + NAD(+) | intracellular | 1.3.1.9 | MetaCyc_GJDT_612_MONOMER or MetaCyc_GJDT_3636_MONOMER | -
MNXR37887_i | H2O + a palmitoyl-[acp] ⇌ H(+) + palmitate + holo-[acyl-carrier protein] | intracellular | 3.1.2.14 | - | -
MNXR37880_i | CO(2) + a 3-oxo-hexanoyl-[acp] + holo-[acyl-carrier protein] ⇌ a butyryl-[acp] + a malonyl-[acp] | intracellular | 2.3.1.41 | MetaCyc_GJDT_1030_MONOMER or MetaCyc_GJDT_3637_MONOMER | -
MNXR62129_i | H(+) + 5'-S-methyl-5'-thioadenosine + N-butyryl-L-homoserine lactone + holo-[acyl-carrier protein] ⇌ S-adenosyl-L-methionine + a butyryl-[acp] | intracellular | 2.3.1.184 | MetaCyc_GJDT_5900_MONOMER or MetaCyc_GJDT_1778_MONOMER | -
MNXR61507_i | H(+) + 5'-S-methyl-5'-thioadenosine + an acyl-homoserine lactone + holo-[acyl-carrier protein] ⇌ S-adenosyl-L-methionine + acyl-[acyl-carrier protein] | intracellular | 2.3.1.184 | MetaCyc_GJDT_5900_MONOMER or MetaCyc_GJDT_1778_MONOMER | -
MNXR61508_i | CO(2) + a 3-oxoacyl-[acp] + holo-[acyl-carrier protein] ⇌ a malonyl-[acp] + acyl-[acyl-carrier protein] | intracellular | 2.3.1.41 | MetaCyc_GJDT_1944_MONOMER or MetaCyc_GJDT_1030_MONOMER or MetaCyc_GJDT_3637_MONOMER | -
MNXR64033_i | a cis-delta7-C26:1-[acp] + a malonyl-[acp] ⇌ a cis-delta9-3-oxo-C28:1-[acp] + CO(2) + holo-[acyl-carrier protein] | intracellular | 2.3.1.41 | MetaCyc_GJDT_1030_MONOMER or MetaCyc_GJDT_3637_MONOMER | -
MNXR64084_i | a cis-delta15-C34:1-[acp] + a malonyl-[acp] ⇌ a cis-delta17-3-oxo-C36:1-[acp] + CO(2) + holo-[acyl-carrier protein] | intracellular | 2.3.1.41 | MetaCyc_GJDT_1030_MONOMER or MetaCyc_GJDT_3637_MONOMER | -